P_copri_DSM18205 (cumbof/muODE): glycogen degradation II
Organism: an organism or community that the file does not name
57 reactions and 5 genes.

1. ATP:D-fructose 6-phosphotransferase (rxn00547_c0), EC 2.7.1.1, 2.7.1.2
   ATP + D-Fructose -> H+ + ADP + D-fructose-6-phosphate  (cytosol)
   Genes: NZ_GG662014_1_391
   KEGG R00760; MetaNetX MNXR106668

2. ITP:D-fructose 6-phosphotransferase (rxn00635_c0), EC 2.7.1.1, 2.7.1.2
   ITP + D-Fructose -> H+ + IDP + D-fructose-6-phosphate  (cytosol)
   Genes: NZ_GG662014_1_391
   KEGG R00876; MetaNetX MNXR106729

3. D-Ribose 1,5-phosphomutase (rxn00778_c0), EC 5.4.2.2
   Ribose 1-phosphate <-> ribose-5-phosphate  (cytosol)
   Genes: NZ_GG662012_1_206
   MetaNetX MNXR106810

4. dATP:D-fructose 6-phosphotransferase (rxn00842_c0), EC 2.7.1.1, 2.7.1.2
   D-Fructose + dATP -> H+ + D-fructose-6-phosphate + dADP  (cytosol)
   Genes: NZ_GG662014_1_391
   KEGG R01140; MetaNetX MNXR106836

5. ATP:D-mannose 6-phosphotransferase (rxn00975_c0), EC 2.7.1.1, 2.7.1.2
   ATP + D-Mannose -> H+ + ADP + D-mannose-6-phosphate  (cytosol)
   Genes: NZ_GG662014_1_391
   KEGG R01326; MetaNetX MNXR95795

6. ITP:D-mannose 6-phosphotransferase (rxn00976_c0), EC 2.7.1.1, 2.7.1.2
   ITP + D-Mannose -> H+ + IDP + D-mannose-6-phosphate  (cytosol)
   Genes: NZ_GG662014_1_391
   KEGG R01327; MetaNetX MNXR105328

7. dATP:D-mannose 6-phosphotransferase (rxn00978_c0), EC 2.7.1.1, 2.7.1.2
   dATP + D-Mannose -> H+ + dADP + D-mannose-6-phosphate  (cytosol)
   Genes: NZ_GG662014_1_391
   KEGG R01330; MetaNetX MNXR105329

8. ATP:beta-D-glucose 6-phosphotransferase (rxn01169_c0), EC 2.7.1.1, 2.7.1.2
   beta-D-Glucose + ATP -> H+ + ADP + beta-D-Glucose 6-phosphate  (cytosol)
   Genes: NZ_GG662014_1_391
   KEGG R01600; MetaNetX MNXR107081

9. alpha-D-glucose 1,6-phosphomutase (rxn12204_c0), EC 5.4.2.2
   Glucose-1-phosphate <-> beta-D-Glucose 6-phosphate  (cytosol)
   Genes: NZ_GG662012_1_206

10. ATP:D-glucosamine 6-phosphotransferase (rxn01439_c0), EC 2.7.1.1, 2.7.1.2
   ATP + GLUM -> H+ + ADP + D-Glucosamine phosphate  (cytosol)
   Genes: NZ_GG662014_1_391
   KEGG R01961; MetaNetX MNXR100613

11. ITP:D-glucosamine 6-phosphotransferase (rxn01442_c0), EC 2.7.1.1, 2.7.1.2
   ITP + GLUM -> H+ + IDP + D-Glucosamine phosphate  (cytosol)
   Genes: NZ_GG662014_1_391
   KEGG R01964; MetaNetX MNXR105330

12. dATP:D-glucosamine 6-phosphotransferase (rxn01443_c0), EC 2.7.1.1, 2.7.1.2
   dATP + GLUM -> H+ + D-Glucosamine phosphate + dADP  (cytosol)
   Genes: NZ_GG662014_1_391
   KEGG R01965; MetaNetX MNXR105331

13. ATP:D-hexose 6-phosphotransferase (rxn02042_c0), EC 2.7.1.1, 2.7.1.2
   ATP + D-Hexose -> ADP + D-Hexose 6-phosphate  (cytosol)
   Genes: NZ_GG662014_1_391
   KEGG R02848; MetaNetX MNXR107773

14. ITP:D-hexose 6-phosphotransferase (rxn02043_c0), EC 2.7.1.1, 2.7.1.2
   ITP + D-Hexose -> IDP + D-Hexose 6-phosphate  (cytosol)
   Genes: NZ_GG662014_1_391
   KEGG R02849; MetaNetX MNXR107774

15. dATP:D-hexose 6-phosphotransferase (rxn02044_c0), EC 2.7.1.1, 2.7.1.2
   dATP + D-Hexose -> dADP + D-Hexose 6-phosphate  (cytosol)
   Genes: NZ_GG662014_1_391
   KEGG R02850; MetaNetX MNXR107775

16. ATP:D-hexose 6-phosphotransferase (rxn02057_c0), EC 2.7.1.1, 2.7.1.2
   ATP + Sorbitol -> H+ + ADP + Sorbitol 6-phosphate  (cytosol)
   Genes: NZ_GG662014_1_391
   KEGG R02865; MetaNetX MNXR107786

17. ITP:D-hexose 6-phosphotransferase (rxn02059_c0), EC 2.7.1.1, 2.7.1.2
   ITP + Sorbitol -> H+ + IDP + Sorbitol 6-phosphate  (cytosol)
   Genes: NZ_GG662014_1_391
   KEGG R02867; MetaNetX MNXR107788

18. dATP:D-hexose 6-phosphotransferase (rxn02060_c0), EC 2.7.1.1, 2.7.1.2
   dATP + Sorbitol -> H+ + dADP + Sorbitol 6-phosphate  (cytosol)
   Genes: NZ_GG662014_1_391
   KEGG R02868; MetaNetX MNXR107789

19. alpha-D-Hexose 1-phosphate 1,6-phosphomutase (rxn02379_c0), EC 5.4.2.2
   alpha-D-Hexose 1-phosphate <-> alpha-D-Hexose 6-phosphate  (cytosol)
   Genes: NZ_GG662012_1_206
   KEGG R03319; MetaNetX MNXR108091

20. Dextrin 6-alpha-D-glucanohydrolase (rxn06094_c0), EC 3.2.1.33, 2.4.1.25
   H2O + Starch -> D-Glucose + Amylose  (cytosol)
   Genes: NZ_GG662014_1_630

21. ATP:D-glucose 6-phosphotransferase (rxn00216_c0), EC 2.7.1.1, 2.7.1.2
   D-Glucose + ATP -> H+ + ADP + D-glucose-6-phosphate  (cytosol)
   Genes: NZ_GG662014_1_391
   KEGG R00299; MetaNetX MNXR100612

22. alpha-D-Glucose 1-phosphate 1,6-phosphomutase (rxn00704_c0), EC 5.4.2.2
   Glucose-1-phosphate <-> D-glucose-6-phosphate  (cytosol)
   Genes: NZ_GG662012_1_206
   KEGG R08639; MetaNetX MNXR102548

23. ITP:D-glucose 6-phosphotransferase (rxn00518_c0), EC 2.7.1.1, 2.7.1.2
   D-Glucose + ITP -> H+ + D-glucose-6-phosphate + IDP  (cytosol)
   Genes: NZ_GG662014_1_391
   KEGG R00725; MetaNetX MNXR105324

24. dATP:D-glucose 6-phosphotransferase (rxn00841_c0), EC 2.7.1.1, 2.7.1.2
   D-Glucose + dATP -> H+ + D-glucose-6-phosphate + dADP  (cytosol)
   Genes: NZ_GG662014_1_391
   KEGG R01139; MetaNetX MNXR105325

25. Amylomaltase (maltotriose) (rxn08126_c0), EC 2.4.1.25
   Maltose + Amylotriose <-> D-Glucose + Maltotetraose  (cytosol)
   Genes: NZ_GG662014_1_630
   MetaNetX MNXR95800

26. Amylomaltase (maltotetraose) (rxn08127_c0), EC 2.4.1.25
   Maltose + Maltotetraose <-> D-Glucose + Maltopentaose  (cytosol)
   Genes: NZ_GG662014_1_630
   MetaNetX MNXR95801

27. Amylomaltase (maltopentaose) (rxn08128_c0), EC 2.4.1.25
   Maltose + Maltopentaose <-> D-Glucose + Maltohexaose  (cytosol)
   Genes: NZ_GG662014_1_630
   MetaNetX MNXR95802

28. Amylomaltase (maltohexaose) (rxn08129_c0), EC 2.4.1.25
   Maltose + Maltohexaose <-> D-Glucose + Maltoheptaose  (cytosol)
   Genes: NZ_GG662014_1_630
   MetaNetX MNXR95803

29. 1,4-alpha-D-Glucan:orthophosphate alpha-D-glucosyltransferase (rxn06096_c0), EC 2.4.1.1
   Phosphate + Starch -> Glucose-1-phosphate + Amylose  (cytosol)
   Genes: NZ_GG662014_1_633 or NZ_GG662014_1_973

30. glycogen phosphorylase (rxn10363_c0), EC 2.4.1.1
   Phosphate + branching glycogen <-> Glucose-1-phosphate + glycogen(n-1)branch  (cytosol)
   Genes: NZ_GG662014_1_633 or NZ_GG662014_1_973

31. ITP:D-glucose 6-phosphotransferase (rxn15059_c0), EC 2.7.1.1, 2.7.1.2
   beta-D-Glucose + ITP -> H+ + IDP + beta-D-Glucose 6-phosphate  (cytosol)
   Genes: NZ_GG662014_1_391

32. ATP:D-fructose 6-phosphotransferase (rxn15081_c0), EC 2.7.1.1, 2.7.1.2
   ATP + D-Fructose -> H+ + ADP + 6-O-phosphonato-beta-D-fructofuranose  (cytosol)
   Genes: NZ_GG662014_1_391

33. ITP:D-fructose 6-phosphotransferase (rxn15084_c0), EC 2.7.1.1, 2.7.1.2
   ITP + D-Fructose -> H+ + IDP + 6-O-phosphonato-beta-D-fructofuranose  (cytosol)
   Genes: NZ_GG662014_1_391

34. D-Ribose 1,5-phosphomutase (rxn15115_c0), EC 5.4.2.2
   Ribose 1-phosphate <-> alpha-D-Ribose 5-phosphate  (cytosol)
   Genes: NZ_GG662012_1_206

35. dATP:D-glucose 6-phosphotransferase (rxn15149_c0), EC 2.7.1.1, 2.7.1.2
   beta-D-Glucose + dATP -> H+ + dADP + beta-D-Glucose 6-phosphate  (cytosol)
   Genes: NZ_GG662014_1_391

36. dATP:D-fructose 6-phosphotransferase (rxn15150_c0), EC 2.7.1.1, 2.7.1.2
   D-Fructose + dATP -> H+ + dADP + 6-O-phosphonato-beta-D-fructofuranose  (cytosol)
   Genes: NZ_GG662014_1_391

37. ATP:D-mannose 6-phosphotransferase (rxn15173_c0), EC 2.7.1.1, 2.7.1.2
   ATP + ALPHA-D-MANNOSE -> H+ + ADP + D-mannose-6-phosphate  (cytosol)
   Genes: NZ_GG662014_1_391

38. ATP:D-mannose 6-phosphotransferase (rxn15174_c0), EC 2.7.1.1, 2.7.1.2
   ATP + beta-D-Mannose -> H+ + ADP + D-mannose-6-phosphate  (cytosol)
   Genes: NZ_GG662014_1_391

39. ITP:D-mannose 6-phosphotransferase (rxn15175_c0), EC 2.7.1.1, 2.7.1.2
   ITP + ALPHA-D-MANNOSE -> H+ + IDP + D-mannose-6-phosphate  (cytosol)
   Genes: NZ_GG662014_1_391

40. ITP:D-mannose 6-phosphotransferase (rxn15176_c0), EC 2.7.1.1, 2.7.1.2
   ITP + beta-D-Mannose -> H+ + IDP + D-mannose-6-phosphate  (cytosol)
   Genes: NZ_GG662014_1_391

41. dATP:D-mannose 6-phosphotransferase (rxn15180_c0), EC 2.7.1.1, 2.7.1.2
   dATP + ALPHA-D-MANNOSE -> H+ + dADP + D-mannose-6-phosphate  (cytosol)
   Genes: NZ_GG662014_1_391

42. dATP:D-mannose 6-phosphotransferase (rxn15181_c0), EC 2.7.1.1, 2.7.1.2
   dATP + beta-D-Mannose -> H+ + dADP + D-mannose-6-phosphate  (cytosol)
   Genes: NZ_GG662014_1_391

43. ATP:D-glucosamine 6-phosphotransferase (rxn15284_c0), EC 2.7.1.1, 2.7.1.2
   ATP + beta-D-Glucosamine -> H+ + ADP + D-Glucosamine phosphate  (cytosol)
   Genes: NZ_GG662014_1_391

44. ITP:D-glucosamine 6-phosphotransferase (rxn15287_c0), EC 2.7.1.1, 2.7.1.2
   ITP + beta-D-Glucosamine -> H+ + IDP + D-Glucosamine phosphate  (cytosol)
   Genes: NZ_GG662014_1_391

45. dATP:D-glucosamine 6-phosphotransferase (rxn15288_c0), EC 2.7.1.1, 2.7.1.2
   dATP + beta-D-Glucosamine -> H+ + D-Glucosamine phosphate + dADP  (cytosol)
   Genes: NZ_GG662014_1_391

46. ATP:D-fructose 6-phosphotransferase (rxn15435_c0), EC 2.7.1.1, 2.7.1.2
   ATP + FRUCTOSE -> H+ + ADP + 6-O-phosphonato-beta-D-fructofuranose  (cytosol)
   Genes: NZ_GG662014_1_391

47. R06158 (rxn15590_c0), EC 3.2.1.33, 2.4.1.25
   H2O + Dextrin -> Amylose + ALPHA-D-GLUCOSE  (cytosol)
   Genes: NZ_GG662014_1_630

48. ITP:D-glucose 6-phosphotransferase (rxn15058_c0), EC 2.7.1.1, 2.7.1.2
   ITP + ALPHA-D-GLUCOSE -> H+ + IDP + 6-O-phosphonato-alpha-D-glucopyranose  (cytosol)
   Genes: NZ_GG662014_1_391

49. dATP:D-glucose 6-phosphotransferase (rxn15148_c0), EC 2.7.1.1, 2.7.1.2
   dATP + ALPHA-D-GLUCOSE -> H+ + dADP + 6-O-phosphonato-alpha-D-glucopyranose  (cytosol)
   Genes: NZ_GG662014_1_391

50. ATP:alpha-D-glucose 6-phosphotransferase (rxn15249_c0), EC 2.7.1.1, 2.7.1.2
   ATP + ALPHA-D-GLUCOSE -> H+ + ADP + 6-O-phosphonato-alpha-D-glucopyranose  (cytosol)
   Genes: NZ_GG662014_1_391

51. R06185 (rxn15594_c0), EC 2.4.1.1
   Phosphate + Dextrin -> Glucose-1-phosphate + Amylose  (cytosol)
   Genes: NZ_GG662014_1_633 or NZ_GG662014_1_973

52. gamma-amylase (exo, acting on n=27 starch) (rxn90038_c0), EC 3.2.1.3
   26 H2O + starch (n=27, 3xalpha1-6, 23xalpha1-4)-e0 -> 27 D-Glucose  (extracellular space)

53. gamma-amylase (exo, acting on maltotridecaose) (rxn90039_c0), EC 3.2.1.3
   12 H2O + Maltotridecaose-e0 -> 13 D-Glucose  (extracellular space)

54. gamma-amylase (exo, acting on Maltoundecaose) (rxn90040_c0), EC 3.2.1.3
   10 H2O + Maltoundecaose-e0 -> 11 D-Glucose  (extracellular space)

55. gamma-amylase (exo, acting on Maltooctaose) (rxn90041_c0), EC 3.2.1.3
   7 H2O + Maltooctaose-e0 -> 8 D-Glucose  (extracellular space)

56. gamma-amylase (exo, acting on Maltohexaose) (rxn90042_c0), EC 3.2.1.3
   5 H2O + Maltohexaose-e0 -> 6 D-Glucose  (extracellular space)

57. gamma-amylase (exo, acting on n=19 starch) (rxn90045_c0), EC 3.2.1.3
   18 H2O + starch (n=19, 3xalpha1-6, 15xalpha1-4)-e0 -> 19 D-Glucose  (extracellular space)

Genes: NZ_GG662014_1_391, NZ_GG662012_1_206, NZ_GG662014_1_630, NZ_GG662014_1_633, NZ_GG662014_1_973